A3R12 (sirno/niche_expansion_data), a genome-scale metabolic model of an organism or community that the file does not name: subsystems with one or two reactions
The model file names no subsystems; reactions are grouped by the subsystem or pathway that their identifiers have in BiGG, VMH, KEGG or MetaCyc, so a group may be only a fragment of its pathway.

PHAs Metabolism
1. 3 Hydroxyacyl ACPCoA Transacylase (3HAACOAT100)
   (R)-3-Hydroxydecanoyl-[acyl-carrier protein] + CoA <-> Acyl carrier protein + (R)-Hydroxydecanoyl-CoA  (cytosol)
2. 3R  3 Hydroxyacyl CoANADP oxidoreductase (RHACOAR100), EC 1.1.1.36
   3-Oxodecanoyl-CoA + H+ + NADPH <-> NADP+ + (R)-Hydroxydecanoyl-CoA  (cytosol)

Benzoate degradation
1. 3-oxoadipyl-CoA thiolase (3OXCOAT), EC 2.3.1.174
   CoA + 3-Oxoadipyl-CoA -> Acetyl-CoA + Succinyl-CoA  (cytosol)

Urea cycle and metabolism of amino groups
1. 4-Aminobutyraldehyde:NAD+ oxidoreductase (4ABUTD), EC 1.2.1.3
   4-Aminobutanal + H2O + NADP+ -> 4-Aminobutanoate + 2 H+ + NADPH  (cytosol)
   Genes: SEED_fig_6666666_304701_peg_2870

Alternate Carbon, Butanediol Metabolism
1. Acetoin dehydrogenase (ACTD2)
   CoA + NAD+ + R Acetoin -> Acetaldehyde + Acetyl-CoA + H+ + NADH  (cytosol)
   Genes: SEED_fig_6666666_304701_peg_1631 or (SEED_fig_6666666_304701_peg_1568 and SEED_fig_6666666_304701_peg_1574 and SEED_fig_6666666_304701_peg_1575)

Coenzymes and prosthetic groups
1. 4 amino 5 hydroxymethyl 2 methylpyrimidine synthetase (AHMMPS_1)
   5-amino-1-(5-phospho-D-ribosyl)imidazole + H2O -> 4-Amino-5-hydroxymethyl-2-methylpyrimidine + Glycolaldehyde + 0.5 O2 + Phosphate  (cytosol)
   Genes: SEED_fig_6666666_304701_peg_3531

Stickland Reaction
1. D-alanine transaminase (ALATA_D), EC 2.6.1.21
   2-Oxoglutarate + D-Alanine <-> D-Glutamate + Pyruvate  (cytosol)
   Genes: SEED_fig_6666666_304701_peg_1722

Redox Metabolism
1. Aldehyde dehydrogenase  formaldehyde  NAD (ALDD1), EC 1.2.1.46
   Formaldehyde + H2O + NAD+ -> Formate + 2 H+ + NADH  (cytosol)
   Genes: SEED_fig_6666666_304701_peg_1318 or SEED_fig_6666666_304701_peg_2271 or SEED_fig_6666666_304701_peg_3984

Starch metabolism
1. Starch hydrolysis by alpha-1,4-amylase and alpha-1,6 pullulanase (AMYe)
   499 H2O + Starch n=1200 repeat units (300 repeat units amylose, 900 repeat units amylopectin, corresponds to potatoe starch) -> 100 D-Glucose + 100 Maltose + 300 Maltotriose  (extracellular space)
   Genes: SEED_fig_6666666_304701_peg_3694
2. Amylose hydrolysis by alpha-1,4-amylase (AMYLe)
   199 H2O + Amylose (n=300 repeat units, alpha-1,4-glc) -> 100 D-Glucose + 100 Maltose  (extracellular space)
   Genes: SEED_fig_6666666_304701_peg_3694

ATP-driven transport
1. L-arginine transport via ABC system (ARGabc), EC 3.6.3.21
   ATP [cytosol] + H2O [cytosol] + L-Arginine [extracellular space] -> ADP [cytosol] + L-Arginine [cytosol] + H+ [cytosol] + Phosphate [cytosol]
   Genes: SEED_fig_6666666_304701_peg_2856 or SEED_fig_6666666_304701_peg_3203

Alternate Carbon and Nitrogen source, Amines and Polyamines Metabolism
1. Betaine-aldehyde dehydrogenase (BETALDHy), EC 1.2.1.8
   Betaine aldehyde + H2O + NADP+ -> Glycine betaine + 2 H+ + NADPH  (cytosol)
   Genes: SEED_fig_6666666_304701_peg_1443 or SEED_fig_6666666_304701_peg_2840
2. CHOLINE-SULFATASE-RXN (CHOLSH), EC 3.1.6.6
   H2O + Choline sulfate -> Choline + H+ + Sulfate  (cytosol)
   Genes: SEED_fig_6666666_304701_peg_4008

Starch and sucrose metabolism
1. Beta-glucosidase (BGLA), EC 3.2.1.74
   H2O + Cellobiose -> 2 D-Glucose  (cytosol)
   Genes: SEED_fig_6666666_304701_peg_310

Cellulose Metabolism
1. Cellobiose phosphorylase (CEPA), EC 2.4.1.20
   Phosphate + Cellobiose <-> D-Glucose 1-phosphate + D-Glucose  (cytosol)
   Genes: SEED_fig_6666666_304701_peg_2753

Purine metabolism
1. Deoxyadenosine kinase (DADNK), EC 2.7.1.76
   ATP + Deoxyadenosine -> ADP + DAMP + H+  (cytosol)

Folate biosynthesis
1. Dihydroneopterin aldolase (DHNPA_1)
   Dihydroneopterin -> Glycolaldehyde + 2 Amino 4 hydroxy 6 hydroxymethyl 7 8 dihydropteridine  (cytosol)
2. Dihydropteroate synthase (DHPS)
   4-Aminobenzoate + 2 Amino 4 hydroxy 6 hydroxymethyl 7 8 dihydropteridine -> Dihydropteroate + H2O  (cytosol)
   Genes: SEED_fig_6666666_304701_peg_1977

UTP/CTP de novo Synthesis
1. DHORD3, EC 1.3.3.1
   (S)-Dihydroorotate + Menaquinone 6 <-> Orotate + Menaquinol 6  (cytosol)

Phenylacetyl-CoA pathway
1. 1,2-Dihydroxy-1,2-dihydrophenylacetyl-CoA Hydratase/Isomerase/Ketothiolase complex (DHPACCOAHIT)
   CoA + 2 H2O + 1,2-Dihydroxy-1,2-dihydrophenylacetyl-CoA -> (3S)-3-Hydroxyadipyl-CoA + Acetyl-CoA + H+ + H2  (cytosol)
   Genes: (SEED_fig_6666666_304701_peg_2098 and SEED_fig_6666666_304701_peg_2537) or (SEED_fig_6666666_304701_peg_2537 and SEED_fig_6666666_304701_peg_3197)

Riboflavin metabolism
1. GTP cyclohydrolase II (GTPCII)
   GTP + 3 H2O -> Formate + 2 H+ + Diphosphate + 2 5 Diamino 6 hydroxy 4 5 phosphoribosylamino pyrimidine  (cytosol)
   Genes: SEED_fig_6666666_304701_peg_1057 or SEED_fig_6666666_304701_peg_2585
2. Diaminohydroxyphosphoribosylaminopyrimidine deaminase (DHPPDA)
   H+ + H2O + 2 5 Diamino 6 hydroxy 4 5 phosphoribosylamino pyrimidine -> 5-Amino-6-(5'-phosphoribosylamino)uracil + Ammonium  (cytosol)

Tetrahydrobiopterin
1. 6,7-dihydropteridine reductase (DHPR), EC 1.5.1.34
   H+ + NADH + 6,7-Dihydrobiopterin -> NAD+ + Tetrahydrobiopterin  (cytosol)
   Genes: SEED_fig_6666666_304701_peg_4311

Methane metabolism
1. Formate dehydrogenase (FDH), EC 1.2.1.2
   Formate + NAD+ -> CO2 + NADH  (cytosol)
   Genes: SEED_fig_6666666_304701_peg_3508 or (SEED_fig_6666666_304701_peg_3029 and SEED_fig_6666666_304701_peg_3030)

Iron uptake and metabolism
1. Flavodoxin reductase (NADPH) (FLDR2)
   2 Flavodoxin semi oxidized + NADPH -> 2 Flavodoxin reduced + H+ + NADP+  (cytosol)
   Genes: (SEED_fig_6666666_304701_peg_1587 and SEED_fig_6666666_304701_peg_1765) or (SEED_fig_6666666_304701_peg_1587 and SEED_fig_6666666_304701_peg_3654)

Photosynthesis
1. Ferredoxin---NADP+ reductase (FNOR), EC 1.18.1.2
   H+ + NADP+ + 2 Reduced ferredoxin <-> NADPH + 2 Oxidized ferredoxin  (cytosol)
   Genes: SEED_fig_6666666_304701_peg_2686

Glycolysis
1. GADktpp, EC 1.1.99.3
   FAD [cytosol] + D-Gluconate [periplasm] <-> FADH2 [cytosol] + 2-Dehydro-D-gluconate [periplasm]
   Genes: SEED_fig_6666666_304701_peg_1572

Galactose metabolism
1. Galactose 1 phosphate uridylyltransferase (GALT), EC 2.7.7.64
   Alpha-D-Galactose 1-phosphate + H+ + UTP <-> Diphosphate + UDPgalactose  (cytosol)
2. Raffinose galactohydrolase (RAFGH), EC 3.2.1.22
   H2O + Raffinose -> D-Galactose + Sucrose  (cytosol)
   Genes: SEED_fig_6666666_304701_peg_354

One carbon pool by folate
1. Glycine cleavage complex (GCCb), EC 2.1.2.10
   5,6,7,8-Tetrahydrofolate + S Aminomethyldihydrolipoylprotein -> 5,10-Methylenetetrahydrofolate + Ammonium + Dihydrolipolprotein  (cytosol)

Membrane Metabolism
1. GGLUCT2
   5 L Glutamyl L alanine -> L-Alanine + 5-Oxoproline  (cytosol)

Glucan Metabolism
1. Glucan hydrolysis by beta-1,4- and beta-1,3 glucosidase (GLS)
   3 H2O + Beta-1,3/1,4-glucan (Barley, n=4, Glc beta1->3,4 Glc) -> 4 D-Glucose  (cytosol)
   Genes: SEED_fig_6666666_304701_peg_310 or SEED_fig_6666666_304701_peg_469
2. Glucan hydrolysis by beta-1,4- and beta-1,3 glucosidase (GLS2)
   5 H2O + Beta-1,3/1,4-glucan (Barley, n=6, Glc beta1->3,4 Glc) -> 6 D-Glucose  (cytosol)
   Genes: SEED_fig_6666666_304701_peg_310 or SEED_fig_6666666_304701_peg_469

Glycogen Metabolism
1. Glycogen hydrolysis by samylases (GLYCOe)
   1124 H2O + Glycogen (n=1500 repeat units) (glc alpha 1,4/6 glc) -> 750 D-Glucose + 375 Maltose  (extracellular space)
   Genes: SEED_fig_6666666_304701_peg_3694

Calvin cycle/Pentose phosphate pathway
1. Glyoxalase I; Ni-dependent (GLYOX_1), EC 4.4.1.5
   (R)-S-Lactoylglutathione <-> Reduced glutathione + Methylglyoxal  (cytosol)
   Genes: SEED_fig_6666666_304701_peg_4171
2. Phosphoribulokinase (PRUK), EC 2.7.1.19
   ATP + D-Ribulose 5-phosphate -> ADP + H+ + D-Ribulose 1,5-bisphosphate  (cytosol)
   Genes: SEED_fig_6666666_304701_peg_2368

Glutathione metabolism
1. Glutathione peridoxase (GTHPi), EC 1.11.1.9
   2 Reduced glutathione + Hydrogen peroxide -> Oxidized glutathione + 2 H2O  (cytosol)
   Genes: SEED_fig_6666666_304701_peg_3682 or SEED_fig_6666666_304701_peg_3861
2. 5-Oxoproline amidohydrolase (ATP-hydrolysing) (ir) (OPAH), EC 3.5.2.9
   ATP + 2 H2O + 5-Oxoproline -> ADP + L-Glutamate + H+ + Phosphate  (cytosol)
   Genes: SEED_fig_6666666_304701_peg_2539

Terpenoid backbone biosynthesis
1. Hydroxymethylglutaryl-CoA lyase (HMGL), EC 4.1.3.4
   Hydroxymethylglutaryl CoA C27H39N7O20P3S -> Acetoacetate + Acetyl-CoA  (cytosol)
   Genes: SEED_fig_6666666_304701_peg_1534 or SEED_fig_6666666_304701_peg_2923

Citrate cycle (TCA cycle)
1. Isocitrate dehydrogenase (NAD) (ICDHx), EC 1.1.1.41
   Isocitrate + NAD+ <-> 2-Oxoglutarate + CO2 + NADH  (cytosol)
   Genes: SEED_fig_6666666_304701_peg_2701

Central Metabolism
1. Inositol 2-dehydrogenase (INS2D), EC 1.1.1.18
   Myo-Inositol + NAD+ -> H+ + NADH + 2-Inosose  (cytosol)
   Genes: SEED_fig_6666666_304701_peg_1042
2. 3-oxoacid CoA-transferase (Succinyl-CoA: acetoacetate) (OCOAT1), EC 2.8.3.5
   Acetoacetate + Succinyl-CoA -> Acetoacetyl-CoA + Succinate  (cytosol)
   Genes: SEED_fig_6666666_304701_peg_2021 or SEED_fig_6666666_304701_peg_2022 or (SEED_fig_6666666_304701_peg_2021 and SEED_fig_6666666_304701_peg_2022)

Fatty acid elongation
1. B-ketoacyl synthetase (palmitate, n-C16:0) (KAS8), EC 2.3.1.85
   Acetyl-CoA + 20 H+ + 7 Malonyl-CoA + 14 NADPH -> 7 CO2 + 8 CoA + 6 H2O + Hexadecanoate (n-C16:0) + 14 NADP+  (cytosol)
   Genes: SEED_fig_6666666_304701_peg_3642 or (SEED_fig_6666666_304701_peg_166 and SEED_fig_6666666_304701_peg_3642)

Respiratory chain
1. LDH D1 (LDH_D1)
   D-Lactate + Menaquinone 6 -> Pyruvate + Menaquinol 6  (cytosol)
   Genes: SEED_fig_6666666_304701_peg_2812

Laminarine Metabolism
1. Laminaribiase (LMN2)
   H2O + Laminaribiose -> 2 D-Glucose  (cytosol)
   Genes: SEED_fig_6666666_304701_peg_310
2. Laminarinase (extracellular) (LMNe)
   14 H2O + Laminarin (n=30 repeat units, beta -1,3 glc) -> 15 Laminaribiose  (extracellular space)
   Genes: SEED_fig_6666666_304701_peg_469

Polyprenyl Metabolism
1. 2C-methyl-D-erythritol 2,4 cyclodiphosphate dehydratase (MECDPDH)
   2-C-methyl-D-erythritol 2,4-cyclodiphosphate + H+ -> 1-hydroxy-2-methyl-2-(E)-butenyl 4-diphosphate + H2O  (cytosol)
   Genes: SEED_fig_6666666_304701_peg_4295

Propanoate metabolism
1. (S)-Methylmalonate semialdehyde:NAD+ oxidoreductase (CoA-propanoylating) (MMTSAO), EC 1.2.1.27
   CoA + NAD+ + (S)-Methylmalonate semialdehyde -> CO2 + NADH + Propanoyl-CoA  (cytosol)
   Genes: SEED_fig_6666666_304701_peg_622
2. Propionyl-CoA carboxylase (PPCOAC), EC 6.4.1.3
   ATP + Bicarbonate + Propanoyl-CoA -> ADP + H+ + (S)-Methylmalonyl-CoA + Phosphate  (cytosol)
   Genes: SEED_fig_6666666_304701_peg_1010 or SEED_fig_6666666_304701_peg_1537

Mannitol Metabolism
1. Mannitol dehydrogenase (fructose) (MNLDH2), EC 1.1.1.67
   NAD+ + D-Mannitol -> D-Fructose + H+ + NADH  (cytosol)
2. Mannitol dehydrogenase (MNLDHr), EC 1.1.1.255
   NAD+ + D-Mannitol <-> H+ + D-Mannose + NADH  (cytosol)

Wood Ljungadhl Pathway
1. 5,10-methylenetetrahydrofolate reductase (Ferredoxin) Electron bifurcating (MTHFR5)
   H+ + 5,10-Methylenetetrahydrofolate + 2 NADH + Ferredoxin (oxidized form 4:2) <-> 5-Methyltetrahydrofolate + 2 NAD+ + Ferredoxin (reduced form 4:2)  (cytosol)

Other
1. Ammomnium proton dissociation (NH3c)
   H+ + Ammonia <-> Ammonium  (cytosol)
   Genes: none (spontaneous)

Biomass and maintenance functions
1. Nucleoside-triphosphatase (ATP) (NTP1), EC 3.6.4.9
   ATP + H2O -> ADP + H+ + Phosphate  (cytosol)
   Genes: SEED_fig_6666666_304701_peg_1976 or SEED_fig_6666666_304701_peg_2442 or SEED_fig_6666666_304701_peg_4221
2. ATP maintenance requirement (ATPM), EC 3.6.1.15, 3.6.1.3, 3.6.1.5
   ATP + H2O -> ADP + H+ + Phosphate  (cytosol)
   Genes: none (spontaneous)

Nitrite metabolism
1. NTRARz
   Nitrate + Reduced thioredoxin -> H2O + Nitrite + Oxidized thioredoxin  (cytosol)
   Genes: SEED_fig_6666666_304701_peg_4175

Arabinogalactan biosynthesis
1. Rhamnosyltransferase (LPS O16 antigen biosynthesis) (O16RHAT)
   DTDP-L-rhamnose + Undecaprenyl diphospho N-acetyl-glucosamine -> DTDP + H+ + Rhamanosyl-N-acetylglucosamyl-undecaprenyl diphosphate  (cytosol)

ORN transport
1. Ornithine transport via ABC system (ORNabc), EC 3.6.3.21
   ATP [cytosol] + H2O [cytosol] + Ornithine [extracellular space] -> ADP [cytosol] + H+ [cytosol] + Ornithine [cytosol] + Phosphate [cytosol]
   Genes: SEED_fig_6666666_304701_peg_3203

Gluconeogenesis
1. Pyruvate dehydrogenase (lipoamide) (PDHa), EC 1.2.4.1
   H+ + Pyruvate + Lipoamide -> CO2 + S-Acetyldihydrolipoamide  (cytosol)
   Genes: SEED_fig_6666666_304701_peg_106
2. Pyruvate dehydrogenase (dihydrolipoamide) reversible (PDHbr), EC 2.3.1.12
   CoA + S-Acetyldihydrolipoamide <-> Acetyl-CoA + Dihydrolipoamide  (cytosol)

TCA cycle
1. Pyruvate dehydrogenase (dihydrolipoamide dehydrogenase) reversible (PDHcr), EC 1.8.1.4
   NAD+ + Dihydrolipoamide -> H+ + NADH + Lipoamide  (cytosol)
   Genes: SEED_fig_6666666_304701_peg_1147

Phenylalanine metabolism
1. Phenylacetyl-CoA oxygenase/reductase (PHACOAOR)
   H2 + O2 + Phenylacetyl-CoA -> 1,2-Dihydroxy-1,2-dihydrophenylacetyl-CoA  (cytosol)
   Genes: SEED_fig_6666666_304701_peg_1011 and SEED_fig_6666666_304701_peg_3798 and SEED_fig_6666666_304701_peg_3799

Homogentisate Pathway
1. L-Phenylalanine,tetrahydrobiopterin:oxygen oxidoreductase (4-hydroxylating) Phenylalanine, tyrosine and tryptophan biosynthesis EC:1.14.16.1 (PHETHPTOX)
   O2 + L-Phenylalanine + Tetrahydrobiopterin -> H2O + L-Tyrosine + 6,7-Dihydrobiopterin  (cytosol)
   Genes: SEED_fig_6666666_304701_peg_3278

Respiration
1. Polyphosphate kinase (PPK2r)
   ATP + Diphosphate -> ADP + Inorganic triphosphate  (cytosol)
   Genes: SEED_fig_6666666_304701_peg_137 or SEED_fig_6666666_304701_peg_2381
2. Polyphosphate kinase (PPKr)
   ATP + Phosphate -> ADP + Diphosphate  (cytosol)
   Genes: SEED_fig_6666666_304701_peg_137 or SEED_fig_6666666_304701_peg_2381

Putative Transporters
1. 3-phenylpropionate transport via proton symport, reversible (PPPNt2r)
   H+ [extracellular space] + Phenylpropanoate [extracellular space] <-> H+ [cytosol] + Phenylpropanoate [cytosol]
   Genes: SEED_fig_6666666_304701_peg_1946

Carbon fixation
1. Ribulose-bisphosphate carboxylase (RBCh), EC 4.1.1.39
   O2 + D-Ribulose 1,5-bisphosphate -> 2-Phosphoglycolate + 3-Phospho-D-glycerate + 2 H+  (cytosol)

Pentose and glucuronate interconversions
1. RBK Dr (RBK_Dr), EC 2.7.1.16, 2.7.1.47
   ATP + D-Ribulose -> ADP + H+ + D-Ribulose 5-phosphate  (cytosol)

Fructose and mannose metabolism
1. D sorbitol dehydrogenase  D fructose producing (SBTD_D2), EC 1.1.1.15
   NAD+ + D-Sorbitol -> D-Fructose + H+ + NADH  (cytosol)
   Genes: SEED_fig_6666666_304701_peg_3885

Secondary transporters
1. D sorbitol transport in via proton symport (SBTt2)
   H+ [extracellular space] + D-Sorbitol [extracellular space] -> H+ [cytosol] + D-Sorbitol [cytosol]
   Genes: SEED_fig_6666666_304701_peg_2754

Alanine, aspartate and glutamate metabolism
1. Serine-pyruvate aminotransferase (SPTc), EC 2.6.1.51
   Pyruvate + L-Serine <-> L-Alanine + Hydroxypyruvate  (cytosol)
   Genes: SEED_fig_6666666_304701_peg_2379

Oxidoreduction of electron transfer metabolites
1. Succinyl-coA reductase (NADPH) (SSCOARy), EC 1.2.1.76
   H+ + NADPH + Succinyl-CoA <-> CoA + NADP+ + Succinic semialdehyde  (cytosol)
   Genes: SEED_fig_6666666_304701_peg_1443

SUCC transport
1. Succinate transport via ABC system (SUCCabc)
   ATP [cytosol] + H2O [cytosol] + Succinate [extracellular space] -> ADP [cytosol] + H+ [cytosol] + Phosphate [cytosol] + Succinate [cytosol]
   Genes: SEED_fig_6666666_304701_peg_559

Lipopolysaccharide biosynthesis
1. DTDP-4-dehydrorhamnose reductase (TDPDRRr), EC 1.1.1.133
   DTDP-L-rhamnose + NADP+ <-> DTDP-4-dehydro-6-deoxy-L-mannose + H+ + NADPH  (cytosol)
   Genes: SEED_fig_6666666_304701_peg_3631

Cofactor and Prosthetic Group Metabolism
1. Hydrogen peroxide reductase (thioredoxin) (THIORDXi), EC 1.11.1.16
   Hydrogen peroxide + Reduced thioredoxin -> 2 H2O + Oxidized thioredoxin  (cytosol)
   Genes: SEED_fig_6666666_304701_peg_2190 or SEED_fig_6666666_304701_peg_4364 or (SEED_fig_6666666_304701_peg_1374 and SEED_fig_6666666_304701_peg_2190) or (SEED_fig_6666666_304701_peg_1592 and SEED_fig_6666666_304701_peg_2190) or (SEED_fig_6666666_304701_peg_2190 and SEED_fig_6666666_304701_peg_3894) or (SEED_fig_6666666_304701_peg_3610 and SEED_fig_6666666_304701_peg_4364)

Tryptophan metabolism
1. Tryptophan transaminase (TRPTA), EC 2.6.1.27
   2-Oxoglutarate + L-Tryptophan <-> L-Glutamate + Indolepyruvate  (cytosol)
   Genes: SEED_fig_6666666_304701_peg_4054

Nucleotides and nucleic acids
1. Uricase (URIC), EC 1.7.3.3
   2 H2O + O2 + Urate -> Allantoin + CO2 + Hydrogen peroxide  (cytosol)
   Genes: SEED_fig_6666666_304701_peg_3845

Aromatic Compounds Degradation, Toluene Pathway
1. Toluene monooxygenase  pWW0 (XMO), EC 1.14.13, 1.14.13.
   H+ + NADH + O2 + Toluene -> H2O + NAD+ + Benzyl alcohol  (cytosol)